Alanine and Aspartate Metabolism in an organism or community that the file does not name
Subsystem of ModelinRefCondition_ahdt (SystemsBioinformatics/cbmpy), a genome-scale metabolic model of an organism or community that the file does not name. It holds 6 reactions.
The model file names no subsystems; reactions are grouped by the subsystem or pathway that their identifiers have in BiGG, VMH, KEGG or MetaCyc, so a group may be only a fragment of its pathway.

1. alanine racemase, EC 5.1.1.1
   L-Alanine <=> D-Alanine  (cytosol)

2. aspartate-semialdehyde dehydrogenase, irreversible
   H+ + Nicotinamide adenine dinucleotide phosphate - reduced + 4-Phospho-L-aspartate => Nicotinamide adenine dinucleotide phosphate + Phosphate + L-Aspartate 4-semialdehyde  (cytosol)

3. L-asparaginase, EC 3.5.1.1, 3.5.1.38, 3.5.5.4
   H2O + L-Asparagine => L-Aspartate + Ammonium  (cytosol)

4. aspartate transaminase, EC 2.6.1.1
   2-Oxoglutarate + L-Aspartate <=> L-Glutamate + Oxaloacetate  (cytosol)

5. L-aspartate oxidase, EC 1.4.3.16, 1.4.3.2
   L-Aspartate + H2O + O2 => Ammonium + Oxaloacetate + Hydrogen peroxide  (cytosol)

6. asparagine synthase (glutamine-hydrolysing), EC 6.3.5.4
   ATP + H2O + L-Glutamine + L-Aspartate => H+ + Diphosphate + L-Glutamate + AMP + L-Asparagine  (cytosol)